One subsystem of AGORA2 Escherichia coli BCE008 MS 13, a genome-scale metabolic model of Escherichia coli BCE008 MS 13, version 2.01: 6 reactions and 11 genes.

- Nicotinamide adenine dinucleotide + All-trans-Retinol <=> proton + Nicotinamide adenine dinucleotide - reduced + All-trans-Retinal in the cytosol. Retinol Dehydrogenase (All-Trans) (EC 1.1.1.1, 1.1.1.105), encoded by WP_000855625.1 or ECBCE008MS13_RS21375 or ECBCE008MS13_RS16890 or WP_001058802.1 or ECBCE008MS13_RS00105 or ECBCE008MS13_RS15690 or ECBCE008MS13_RS03775.
- Water + Nicotinamide adenine dinucleotide + All-trans-Retinal => 2 proton + Nicotinamide adenine dinucleotide - reduced + all-trans-retinoate in the cytosol. Retinal Dehydrogenase (EC 1.2.1.36), encoded by ECBCE008MS13_RS16125.
- All-trans-Retinol <=> 11-cis-retinol in the cytosol. Retinol Isomerase (11-Cis) (EC 5.2.1.7), encoded by WP_001216325.1.
- Palmitoyl-CoA (n-C16:0CoA) + 11-cis-retinol <=> 11-Cis-Retinyl-Palmitate + Coenzyme A in the cytosol. Long-Chain-Alcohol O-Fatty-Acyltransferase (EC 2.3.1.75, 2.3.1.76, 2.3.1.135), encoded by WP_000086722.1 or ECBCE008MS13_RS11020.
- Acyl coenzyme A + All-trans-Retinol <=> Retinyl Ester + Coenzyme A + proton in the cytosol. Acyl-CoA:retinol O-acyltransferase, encoded by ECBCE008MS13_RS11020 or WP_000086722.1.
- 9-cis-Retinal + Water + Nicotinamide adenine dinucleotide <=> 9-cis-retinoate + 2 proton + Nicotinamide adenine dinucleotide - reduced in the cytosol. retinal:NAD+ oxidoreductase, encoded by ECBCE008MS13_RS16125.

Subsystem: Vitamin A metabolism